Biosynthesis of cofactors - Thermoanaerobacter sp. X513
KEGG pathway thx01240
Organism: Thermoanaerobacter sp. X513 (Prokaryotes > Bacteria > Clostridia > Thermoanaerobacter)
Genes are placed on KEGG's reference pathway by orthology. The organism may not use every step.
Class: Pathway map

Pyrimidine ribonucleotide biosynthesis, UMP => UDP/UTP,CDP/CTP (module M00052, complete in this genome):
(1) UMP <=> UDP. ATP + UMP <=> ADP + UDP (R00158, EC 2.7.4.22). Catalysed by uridylate kinase: Thet_1241.
(2) UDP <=> UTP. ATP + UDP <=> ADP + UTP (R00156, EC 2.7.4.6). Catalysed by nucleoside-diphosphate kinase: Thet_0706.
(3) UTP => CTP. ATP + UTP + Ammonia <=> ADP + Orthophosphate + CTP (R00571, EC 6.3.4.2). Catalysed by CTP synthase: Thet_2353. Alternatively: ATP + UTP + L-Glutamine + H2O <=> ADP + Orthophosphate + CTP + L-Glutamate (R00573, EC 6.3.4.2). Catalysed by CTP synthase: Thet_2353.
(4) CTP <=> CDP. ATP + CDP <=> ADP + CTP (R00570, EC 2.7.4.6). Catalysed by nucleoside-diphosphate kinase: Thet_0706.

Coenzyme A biosynthesis, pantothenate => CoA (module M00120, complete in this genome):
(1) Pantothenate => D-4'-Phosphopantothenate. ATP + Pantothenate <=> ADP + D-4'-Phosphopantothenate (R03018, EC 2.7.1.33). Catalysed by type III pantothenate kinase: Thet_2115.
(2) D-4'-Phosphopantothenate => (R)-4'-Phosphopantothenoyl-L-cysteine. CTP + D-4'-Phosphopantothenate + L-Cysteine <=> CMP + Diphosphate + (R)-4'-Phosphopantothenoyl-L-cysteine (R04231, EC 6.3.2.5). Catalysed by phosphopantothenoylcysteine decarboxylase / phosphopantothenate---cysteine ligase: Thet_1141.
(3) (R)-4'-Phosphopantothenoyl-L-cysteine => Pantetheine 4'-phosphate. (R)-4'-Phosphopantothenoyl-L-cysteine <=> Pantetheine 4'-phosphate + CO2 (R03269, EC 4.1.1.36). Catalysed by phosphopantothenoylcysteine decarboxylase / phosphopantothenate---cysteine ligase: Thet_1141.
(4) Pantetheine 4'-phosphate => Dephospho-CoA. ATP + Pantetheine 4'-phosphate <=> Diphosphate + Dephospho-CoA (R03035, EC 2.7.7.3). Catalysed by pantetheine-phosphate adenylyltransferase: Thet_1164.
(5) Dephospho-CoA => CoA. ATP + Dephospho-CoA <=> ADP + CoA (R00130, EC 2.7.1.24). Catalysed by dephospho-CoA kinase: Thet_0780.

Adenine ribonucleotide biosynthesis, IMP => ADP,ATP (module M00049, complete in this genome):
(1) IMP => N6-(1,2-Dicarboxyethyl)-AMP. GTP + IMP + L-Aspartate <=> GDP + Orthophosphate + N6-(1,2-Dicarboxyethyl)-AMP (R01135, EC 6.3.4.4). Catalysed by adenylosuccinate synthase: Thet_2402.
(2) N6-(1,2-Dicarboxyethyl)-AMP => AMP. N6-(1,2-Dicarboxyethyl)-AMP <=> Fumarate + AMP (R01083, EC 4.3.2.2). Catalysed by adenylosuccinate lyase: Thet_1280.
(3) AMP => ADP. ATP + AMP <=> 2 ADP (R00127, EC 2.7.4.3). Catalysed by adenylate kinase: Thet_2029.
(4) ADP => ATP. ATP + NDP <=> ADP + Nucleoside triphosphate (R00331, EC 2.7.4.6). Catalysed by nucleoside-diphosphate kinase: Thet_0706.

C1-unit interconversion, prokaryotes (module M00140, complete in this genome):
(1) Tetrahydrofolate => 5,10-Methylenetetrahydrofolate. 5,10-Methylenetetrahydrofolate + Glycine + H2O <=> Tetrahydrofolate + L-Serine (R00945, EC 2.1.2.1). Catalysed by glycine hydroxymethyltransferase: Thet_1908.
(2) 5,10-Methylenetetrahydrofolate <=> 5,10-Methenyltetrahydrofolate. 5,10-Methylenetetrahydrofolate + NADP+ <=> 5,10-Methenyltetrahydrofolate + NADPH (R01220, EC 1.5.1.5). Catalysed by methylenetetrahydrofolate dehydrogenase (NADP+) / methenyltetrahydrofolate cyclohydrolase: Thet_1368.
(3) 5,10-Methenyltetrahydrofolate <=> 10-Formyltetrahydrofolate. 5,10-Methenyltetrahydrofolate + H2O <=> 10-Formyltetrahydrofolate + H+ (R01655, EC 3.5.4.9). Catalysed by methylenetetrahydrofolate dehydrogenase (NADP+) / methenyltetrahydrofolate cyclohydrolase: Thet_1368; methenyltetrahydrofolate cyclohydrolase: Thet_0447.
(4) 10-Formyltetrahydrofolate => Tetrahydrofolate. Tetrahydrofolate + Formate + ATP <=> ADP + Orthophosphate + 10-Formyltetrahydrofolate (R00943, EC 6.3.4.3). Catalysed by formate--tetrahydrofolate ligase: Thet_2122.

Lipoic acid biosynthesis, plants and bacteria, octanoyl-ACP => dihydrolipoyl-E2/H (module M00881, complete in this genome):
(1) Octanoyl-[acp] => [Lipoyl-carrier protein E2]-N6-octanoyl-L-lysine. Octanoyl-[acp] + Lipoyl-carrier protein E2 <=> [Lipoyl-carrier protein E2]-N6-octanoyl-L-lysine + Acyl-carrier protein (R12427, EC 2.3.1.181). Catalysed by lipoyl(octanoyl) transferase: Thet_0900.
(2) [Lipoyl-carrier protein E2]-N6-octanoyl-L-lysine => Enzyme N6-(dihydrolipoyl)lysine. [Lipoyl-carrier protein E2]-N6-octanoyl-L-lysine + [Fe-S] cluster scaffold protein carrying a [4Fe-4S]2+ cluster + 2 S-Adenosyl-L-methionine + 2 Reduced [2Fe-2S] ferredoxin + 8 H+ <=> Enzyme N6-(dihydrolipoyl)lysine + [Fe-S] cluster scaffold protein + 2 Hydrogen sulfide + 4 Fe2+ + 2 L-Methionine + 2 5'-Deoxyadenosine + 2 Oxidized [2Fe-2S] ferredoxin (R12423, EC 2.8.1.8). Catalysed by lipoyl synthase: Thet_0901.
(3) From the substrate of step 1: Octanoyl-[acp] => [Glycine cleavage system H]-N6-octanoyl-L-lysine. Octanoyl-[acp] + Glycine cleavage system H <=> [Glycine cleavage system H]-N6-octanoyl-L-lysine + Acyl-carrier protein (R12428, EC 2.3.1.181). Catalysed by lipoyl(octanoyl) transferase: Thet_0900.
(4) [Glycine cleavage system H]-N6-octanoyl-L-lysine => Dihydrolipoylprotein. [Glycine cleavage system H]-N6-octanoyl-L-lysine + [Fe-S] cluster scaffold protein carrying a [4Fe-4S]2+ cluster + 2 S-Adenosyl-L-methionine + 2 Reduced [2Fe-2S] ferredoxin + 8 H+ <=> Dihydrolipoylprotein + [Fe-S] cluster scaffold protein + 2 Hydrogen sulfide + 4 Fe2+ + 2 L-Methionine + 2 5'-Deoxyadenosine + 2 Oxidized [2Fe-2S] ferredoxin (R12424, EC 2.8.1.8). Catalysed by lipoyl synthase: Thet_0901.

Cobalamin biosynthesis, anaerobic, uroporphyrinogen III => sirohydrochlorin => cobyrinate a,c-diamide (module M00924, partly present):
(1) Uroporphyrinogen III => Precorrin 2. 2 S-Adenosyl-L-methionine + Uroporphyrinogen III <=> 2 S-Adenosyl-L-homocysteine + Precorrin 2 (R03194, EC 2.1.1.107). Catalysed by uroporphyrinogen III methyltransferase / synthase: Thet_0362.
(2) Precorrin 2 => Sirohydrochlorin. Precorrin 2 + NAD+ <=> Sirohydrochlorin + NADH + H+ (R03947, EC 1.3.1.76). Catalysed by precorrin-2 dehydrogenase: Thet_0364.
(3) Sirohydrochlorin => Cobalt-sirohydrochlorin. Reaction R05807. No gene is listed for this step.
(4) Cobalt-sirohydrochlorin => Cobalt-factor III. Cobalt-sirohydrochlorin + S-Adenosyl-L-methionine <=> Cobalt-factor III + S-Adenosyl-L-homocysteine (R05808, EC 2.1.1.151). Catalysed by precorrin-2/cobalt-factor-2 C20-methyltransferase: Thet_0355.
(5) Cobalt-factor III => Cobalt-precorrin 4. S-Adenosyl-L-methionine + Cobalt-factor III + Reduced acceptor <=> S-Adenosyl-L-homocysteine + Cobalt-precorrin 4 + Acceptor (R11580, EC 2.1.1.272). Catalysed by precorrin-3B C17-methyltransferase / cobalt-factor III methyltransferase: Thet_0358.
(6) Cobalt-precorrin 4 => Cobalt-precorrin 5A. Cobalt-precorrin 4 + S-Adenosyl-L-methionine <=> Cobalt-precorrin 5A + S-Adenosyl-L-homocysteine (R05810, EC 2.1.1.271). Catalysed by precorrin-4/cobalt-precorrin-4 C11-methyltransferase: Thet_0356.
(7) Cobalt-precorrin 5A => Cobalt-precorrin 5B. Cobalt-precorrin 5A + H2O <=> Cobalt-precorrin 5B + Acetaldehyde (R07772, EC 3.7.1.12). Catalysed by cobalt-precorrin 5A hydrolase: Thet_0357.
(8) Cobalt-precorrin 5B => Cobalt-precorrin 6. Cobalt-precorrin 5B + S-Adenosyl-L-methionine <=> Cobalt-precorrin 6 + S-Adenosyl-L-homocysteine (R07773, EC 2.1.1.195). Catalysed by cobalt-precorrin-5B (C1)-methyltransferase: Thet_0352.
(9) Cobalt-precorrin 6 => Cobalt-dihydro-precorrin 6. Cobalt-precorrin 6 + NADH + H+ <=> Cobalt-dihydro-precorrin 6 + NAD+ (R05812, EC 1.3.1.106). Catalysed by precorrin-6A/cobalt-precorrin-6A reductase: Thet_0359.
(10) Cobalt-dihydro-precorrin 6 => Cobalt-precorrin 7. Cobalt-dihydro-precorrin 6 + S-Adenosyl-L-methionine <=> Cobalt-precorrin 7 + S-Adenosyl-L-homocysteine + CO2 (R07774, EC 2.1.1.196). Catalysed by cobalt-precorrin-6B (C15)-methyltransferase: Thet_0354.
(11) Cobalt-precorrin 7 => Cobalt-precorrin 8. Cobalt-precorrin 7 + S-Adenosyl-L-methionine <=> Cobalt-precorrin 8 + S-Adenosyl-L-homocysteine (R07775, EC 2.1.1.289). Catalysed by cobalt-precorrin-7 (C5)-methyltransferase: Thet_0353.
(12) Cobalt-precorrin 8 <=> Cobyrinate (R05814, EC 5.4.99.60). Catalysed by precorrin-8X/cobalt-precorrin-8 methylmutase: Thet_0351.
(13) Cobyrinate => Cob(II)yrinate a,c diamide. Cobyrinate + 2 L-Glutamine + 2 ATP + 2 H2O <=> Cob(II)yrinate a,c diamide + 2 L-Glutamate + 2 ADP + 2 Orthophosphate (R05815, EC 6.3.5.11). Catalysed by cobyrinic acid a,c-diamide synthase: Thet_0342.

Riboflavin biosynthesis, plants and bacteria, GTP => riboflavin/FMN/FAD (module M00125, partly present):
(1) GTP => 2,5-Diamino-6-(5-phospho-D-ribosylamino)pyrimidin-4(3H)-one. GTP + 4 H2O <=> Formate + 2,5-Diamino-6-(5-phospho-D-ribosylamino)pyrimidin-4(3H)-one + 2 Orthophosphate (R00425, EC 3.5.4.25). Catalysed by 3,4-dihydroxy 2-butanone 4-phosphate synthase / GTP cyclohydrolase II: Thet_0023.
(2) 2,5-Diamino-6-(5-phospho-D-ribosylamino)pyrimidin-4(3H)-one => 5-Amino-6-(5'-phosphoribosylamino)uracil. 2,5-Diamino-6-(5-phospho-D-ribosylamino)pyrimidin-4(3H)-one + H2O <=> 5-Amino-6-(5'-phosphoribosylamino)uracil + Ammonia (R03459, EC 3.5.4.26). Catalysed by diaminohydroxyphosphoribosylaminopyrimidine deaminase / 5-amino-6-(5-phosphoribosylamino)uracil reductase: Thet_0021.
(3) 5-Amino-6-(5'-phosphoribosylamino)uracil => 5-Amino-6-(5'-phospho-D-ribitylamino)uracil. 5-Amino-6-(5'-phospho-D-ribitylamino)uracil + NADP+ <=> 5-Amino-6-(5'-phosphoribosylamino)uracil + NADPH + H+ (R03458, EC 1.1.1.193). Catalysed by diaminohydroxyphosphoribosylaminopyrimidine deaminase / 5-amino-6-(5-phosphoribosylamino)uracil reductase: Thet_0021.
(4) 5-Amino-6-(5'-phospho-D-ribitylamino)uracil => 5-Amino-6-(1-D-ribitylamino)uracil. Reaction R07280. No gene is listed for this step.
(5) New starting compound: D-Ribulose 5-phosphate => L-3,4-Dihydroxybutan-2-one 4-phosphate. D-Ribulose 5-phosphate <=> L-3,4-Dihydroxybutan-2-one 4-phosphate + Formate (R07281, EC 4.1.99.12). Catalysed by 3,4-dihydroxy 2-butanone 4-phosphate synthase / GTP cyclohydrolase II: Thet_0023.
(6) 5-Amino-6-(1-D-ribitylamino)uracil + L-3,4-Dihydroxybutan-2-one 4-phosphate => 6,7-Dimethyl-8-(D-ribityl)lumazine. 5-Amino-6-(1-D-ribitylamino)uracil + L-3,4-Dihydroxybutan-2-one 4-phosphate <=> 6,7-Dimethyl-8-(D-ribityl)lumazine + 2 H2O + Orthophosphate (R04457, EC 2.5.1.78). Catalysed by 6,7-dimethyl-8-ribityllumazine synthase: Thet_0024.
(7) 6,7-Dimethyl-8-(D-ribityl)lumazine => Riboflavin. 2 6,7-Dimethyl-8-(D-ribityl)lumazine <=> Riboflavin + 5-Amino-6-(1-D-ribitylamino)uracil (R00066, EC 2.5.1.9). Catalysed by riboflavin synthase: Thet_0022.
(8) Riboflavin => FMN. ATP + Riboflavin <=> ADP + FMN (R00549, EC 2.7.1.26). Catalysed by riboflavin kinase / FMN adenylyltransferase: Thet_1259.
(9) FMN => FAD. ATP + FMN <=> Diphosphate + FAD (R00161, EC 2.7.7.2). Catalysed by riboflavin kinase / FMN adenylyltransferase: Thet_1259.

Cobalamin biosynthesis, cobyrinate a,c-diamide => cobalamin (module M00122, partly present):
(1) Cob(II)yrinate a,c diamide => Adenosyl cobyrinate a,c diamide. 2 ATP + 2 Cob(II)yrinate a,c diamide + [Reduced NADPH---hemoprotein reductase] <=> 2 Triphosphate + 2 Adenosyl cobyrinate a,c diamide + [Oxidized NADPH---hemoprotein reductase] (R12184, EC 2.5.1.17). Catalysed by cob(I)alamin adenosyltransferase: Thet_0748.
(2) Adenosyl cobyrinate a,c diamide => Adenosyl cobyrinate hexaamide. Adenosyl cobyrinate a,c diamide + 4 L-Glutamine + 4 ATP + 4 H2O <=> Adenosyl cobyrinate hexaamide + 4 L-Glutamate + 4 Orthophosphate + 4 ADP (R05225, EC 6.3.5.10). Catalysed by adenosylcobyric acid synthase: Thet_0343.
(3) Adenosyl cobyrinate hexaamide => Adenosyl cobinamide. ATP + Adenosyl cobyrinate hexaamide + (R)-1-Aminopropan-2-ol <=> ADP + Orthophosphate + Adenosyl cobinamide (R07302, EC 6.3.1.10). Catalysed by adenosylcobinamide-phosphate synthase: Thet_0344, Thet_1005.
(4) Adenosyl cobinamide => Adenosyl cobinamide phosphate. Adenosyl cobinamide + ATP <=> Adenosyl cobinamide phosphate + ADP (R05221, EC 2.7.1.156). Catalysed by adenosylcobinamide kinase / adenosylcobinamide-phosphate guanylyltransferase: Thet_0348. Alternatively: Adenosyl cobinamide + GTP <=> Adenosyl cobinamide phosphate + GDP (R06558, EC 2.7.1.156). Catalysed by adenosylcobinamide kinase / adenosylcobinamide-phosphate guanylyltransferase: Thet_0348.
  Alternative to steps 3-4: Adenosyl cobyrinate hexaamide => Adenosyl cobinamide phosphate. Adenosyl cobyrinate hexaamide + D-1-Aminopropan-2-ol O-phosphate + ATP <=> Adenosyl cobinamide phosphate + ADP + Orthophosphate (R06529, EC 6.3.1.10). Catalysed by adenosylcobinamide-phosphate synthase: Thet_0344, Thet_1005.
(5) Adenosyl cobinamide phosphate => Adenosine-GDP-cobinamide. Adenosyl cobinamide phosphate + GTP <=> Adenosine-GDP-cobinamide + Diphosphate (R05222, EC 2.7.7.62). Catalysed by adenosylcobinamide kinase / adenosylcobinamide-phosphate guanylyltransferase: Thet_0348.
(6) New starting compound: Dimethylbenzimidazole => N1-(5-Phospho-alpha-D-ribosyl)-5,6-dimethylbenzimidazole. Reaction R04148. No gene is listed for this step.
(7) N1-(5-Phospho-alpha-D-ribosyl)-5,6-dimethylbenzimidazole => alpha-Ribazole. Reaction R04594. No gene is listed for this step.
(8) Adenosine-GDP-cobinamide + alpha-Ribazole => Cobamide coenzyme. Cobamide coenzyme + GMP <=> Adenosine-GDP-cobinamide + alpha-Ribazole (R05223, EC 2.7.8.26). Catalysed by adenosylcobinamide-GDP ribazoletransferase: Thet_0349.

Cobalamin biosynthesis, aerobic, uroporphyrinogen III => precorrin 2 => cobyrinate a,c-diamide (module M00925, partly present):
(1) Uroporphyrinogen III => Precorrin 2. Reaction R03194 (Thet_0362), as in step 1 of module M00924.
(2) Precorrin 2 => Precorrin 3A. S-Adenosyl-L-methionine + Precorrin 2 <=> S-Adenosyl-L-homocysteine + Precorrin 3A + H+ (R03948, EC 2.1.1.130). Catalysed by precorrin-2/cobalt-factor-2 C20-methyltransferase: Thet_0355.
(3) Precorrin 3A => Precorrin 3B. Reaction R05217. No gene is listed for this step.
(4) Precorrin 3B => Precorrin 4. S-Adenosyl-L-methionine + Precorrin 3B <=> S-Adenosyl-L-homocysteine + Precorrin 4 (R05180, EC 2.1.1.131). Catalysed by precorrin-3B C17-methyltransferase / cobalt-factor III methyltransferase: Thet_0358.
(5) Precorrin 4 => Precorrin 5. S-Adenosyl-L-methionine + Precorrin 4 <=> S-Adenosyl-L-homocysteine + Precorrin 5 (R05181, EC 2.1.1.133). Catalysed by precorrin-4/cobalt-precorrin-4 C11-methyltransferase: Thet_0356.
(6) Precorrin 5 => Precorrin 6X. Reaction R05219. No gene is listed for this step.
(7) Precorrin 6X => Precorrin 6Y. Precorrin 6Y + NADP+ <=> Precorrin 6X + NADPH + H+ (R05150, EC 1.3.1.54). Catalysed by precorrin-6A/cobalt-precorrin-6A reductase: Thet_0359.
(8) Precorrin 6Y => Precorrin 8X. Reaction R05149. No gene is listed for this step.
(9) Precorrin 8X <=> Hydrogenobyrinate (R05177, EC 5.4.99.61). Catalysed by precorrin-8X/cobalt-precorrin-8 methylmutase: Thet_0351.
(10) Hydrogenobyrinate => Hydrogenobyrinate a,c diamide. Hydrogenobyrinate + 2 L-Glutamine + 2 ATP + 2 H2O <=> Hydrogenobyrinate a,c diamide + 2 Orthophosphate + 2 L-Glutamate + 2 ADP (R05224, EC 6.3.5.9). Catalysed by cobyrinic acid a,c-diamide synthase: Thet_0342.
(11) Hydrogenobyrinate a,c diamide => Cob(II)yrinate a,c diamide. Reaction R05227. No gene is listed for this step.

Thiamine biosynthesis, prokaryotes, AIR (+ DXP/tyrosine) => TMP/TPP (module M00127, partly present):
(1) Sulfur-carrier protein => Adenylyl-[sulfur-carrier protein]. Sulfur-carrier protein + ATP <=> Adenylyl-[sulfur-carrier protein] + Diphosphate (R07459, EC 2.7.7.73). Catalysed by sulfur carrier protein ThiS adenylyltransferase: Thet_1753.
(2) Adenylyl-[sulfur-carrier protein] => Thiocarboxy-[sulfur-carrier protein]. [Enzyme]-S-sulfanylcysteine + Adenylyl-[sulfur-carrier protein] + Reduced acceptor <=> AMP + Thiocarboxy-[sulfur-carrier protein] + [Enzyme]-cysteine + Acceptor (R07461, EC 2.8.1.4). Catalysed by tRNA uracil 4-sulfurtransferase: Thet_0913.
(3) New starting compound: L-Tyrosine => Iminoglycine. L-Tyrosine + S-Adenosyl-L-methionine + Reduced acceptor <=> Iminoglycine + 4-Cresol + 5'-Deoxyadenosine + L-Methionine + Acceptor (R10246, EC 4.1.99.19). Catalysed by 2-iminoacetate synthase: Thet_0583.
(4) 1-Deoxy-D-xylulose 5-phosphate + Iminoglycine + Thiocarboxy-[sulfur-carrier protein] => 2-[(2R,5Z)-2-Carboxy-4-methylthiazol-5(2H)-ylidene]ethyl phosphate. Reaction R10247. No gene is listed for this step.
(5) 2-[(2R,5Z)-2-Carboxy-4-methylthiazol-5(2H)-ylidene]ethyl phosphate => 2-(2-Carboxy-4-methylthiazol-5-yl)ethyl phosphate. Reaction R09977. No gene is listed for this step.
(6) New starting compound: Aminoimidazole ribotide => 4-Amino-2-methyl-5-(phosphooxymethyl)pyrimidine. Aminoimidazole ribotide + S-Adenosyl-L-methionine <=> 4-Amino-2-methyl-5-(phosphooxymethyl)pyrimidine + 5'-Deoxyadenosine + L-Methionine + Formate + CO (R03472, EC 4.1.99.17). Catalysed by phosphomethylpyrimidine synthase: Thet_1941.
(7) 4-Amino-2-methyl-5-(phosphooxymethyl)pyrimidine => 4-Amino-5-hydroxymethyl-2-methylpyrimidine diphosphate. ATP + 4-Amino-2-methyl-5-(phosphooxymethyl)pyrimidine <=> ADP + 4-Amino-5-hydroxymethyl-2-methylpyrimidine diphosphate (R04509, EC 2.7.4.7). Catalysed by hydroxymethylpyrimidine/phosphomethylpyrimidine kinase: Thet_0622.
(8) 4-Amino-5-hydroxymethyl-2-methylpyrimidine diphosphate + 2-(2-Carboxy-4-methylthiazol-5-yl)ethyl phosphate => Thiamin monophosphate. 4-Amino-5-hydroxymethyl-2-methylpyrimidine diphosphate + 2-(2-Carboxy-4-methylthiazol-5-yl)ethyl phosphate <=> Thiamin monophosphate + Diphosphate + CO2 (R10712, EC 2.5.1.3). Catalysed by thiamine-phosphate pyrophosphorylase: Thet_0623.
(9) Thiamin monophosphate => Thiamin diphosphate. Reaction R00617. No gene is listed for this step.

De novo pyrimidine biosynthesis, glutamine (+ PRPP) => UMP (module M00051, partly present):
(1) L-Glutamine => Carbamoyl phosphate. 2 ATP + L-Glutamine + HCO3- + H2O <=> 2 ADP + Orthophosphate + L-Glutamate + Carbamoyl phosphate (R00575, EC 6.3.5.5). Catalysed by carbamoyl-phosphate synthase large subunit: Thet_2263; carbamoyl-phosphate synthase small subunit: Thet_2264.
(2) Carbamoyl phosphate => N-Carbamoyl-L-aspartate. Carbamoyl phosphate + L-Aspartate <=> Orthophosphate + N-Carbamoyl-L-aspartate (R01397, EC 2.1.3.2). Catalysed by aspartate carbamoyltransferase catalytic subunit: Thet_1119.
(3) N-Carbamoyl-L-aspartate => (S)-Dihydroorotate. (S)-Dihydroorotate + H2O <=> N-Carbamoyl-L-aspartate (R01993, EC 3.5.2.3). Catalysed by dihydroorotase: Thet_1120.
(4) (S)-Dihydroorotate => Orotate. (S)-Dihydroorotate + NAD+ <=> Orotate + H+ + NADH (R01869, EC 1.3.1.14). Catalysed by dihydroorotate dehydrogenase electron transfer subunit: Thet_1122; dihydroorotate dehydrogenase (NAD+) catalytic subunit: Thet_1123.
(5) Orotate + 5-Phospho-alpha-D-ribose 1-diphosphate => Orotidine 5'-phosphate. Orotidine 5'-phosphate + Diphosphate <=> Orotate + 5-Phospho-alpha-D-ribose 1-diphosphate (R01870, EC 2.4.2.10). Catalysed by orotate phosphoribosyltransferase: Thet_1124.
(6) Orotidine 5'-phosphate => UMP. Orotidine 5'-phosphate <=> UMP + CO2 (R00965, EC 4.1.1.23). Catalysed by orotidine-5'-phosphate decarboxylase: Thet_1121.

Pimeloyl-ACP biosynthesis, BioC-BioH pathway, malonyl-ACP => pimeloyl-ACP (module M00572, partly present):
(1) Malonyl-[acyl-carrier protein] => Malonyl-[acp] methyl ester. Reaction R09543. No gene is listed for this step.
(2) Malonyl-[acp] methyl ester => 3-Ketoglutaryl-[acp] methyl ester. Malonyl-[acp] methyl ester + Malonyl-[acyl-carrier protein] <=> 3-Ketoglutaryl-[acp] methyl ester + CO2 + Acyl-carrier protein (R10115, EC 2.3.1.179). Catalysed by 3-oxoacyl-[acyl-carrier-protein] synthase II: Thet_1179.
(3) 3-Ketoglutaryl-[acp] methyl ester => 3-Hydroxyglutaryl-[acp] methyl ester. 3-Ketoglutaryl-[acp] methyl ester + NADPH + H+ <=> 3-Hydroxyglutaryl-[acp] methyl ester + NADP+ (R10116, EC 1.1.1.100). Catalysed by 3-oxoacyl-[acyl-carrier protein] reductase: Thet_0043, Thet_1177.
(4) 3-Hydroxyglutaryl-[acp] methyl ester => Enoylglutaryl-[acp] methyl ester. 3-Hydroxyglutaryl-[acp] methyl ester <=> Enoylglutaryl-[acp] methyl ester + H2O (R10117, EC 4.2.1.59). Catalysed by 3-hydroxyacyl-[acyl-carrier-protein] dehydratase: Thet_0149.
(5) Enoylglutaryl-[acp] methyl ester => Glutaryl-[acp] methyl ester. Reaction R10118. No gene is listed for this step.
(6) Glutaryl-[acp] methyl ester => 3-Ketopimeloyl-[acp] methyl ester. Glutaryl-[acp] methyl ester + Malonyl-[acyl-carrier protein] <=> 3-Ketopimeloyl-[acp] methyl ester + CO2 + Acyl-carrier protein (R10119, EC 2.3.1.179). Catalysed by 3-oxoacyl-[acyl-carrier-protein] synthase II: Thet_1179.
(7) 3-Ketopimeloyl-[acp] methyl ester => 3-Hydroxypimeloyl-[acp] methyl ester. 3-Ketopimeloyl-[acp] methyl ester + NADPH + H+ <=> 3-Hydroxypimeloyl-[acp] methyl ester + NADP+ (R10120, EC 1.1.1.100). Catalysed by 3-oxoacyl-[acyl-carrier protein] reductase: Thet_0043, Thet_1177.
(8) 3-Hydroxypimeloyl-[acp] methyl ester => Enoylpimeloyl-[acp] methyl ester. 3-Hydroxypimeloyl-[acp] methyl ester <=> Enoylpimeloyl-[acp] methyl ester + H2O (R10121, EC 4.2.1.59). Catalysed by 3-hydroxyacyl-[acyl-carrier-protein] dehydratase: Thet_0149.
(9) Enoylpimeloyl-[acp] methyl ester => Pimeloyl-[acyl-carrier protein] methyl ester. Reaction R10122. No gene is listed for this step.
(10) Pimeloyl-[acyl-carrier protein] methyl ester => Pimeloyl-[acyl-carrier protein]. Reaction R09725. No gene is listed for this step.

Siroheme biosynthesis, glutamyl-tRNA => siroheme (module M00846, partly present):
(1) L-Glutamyl-tRNA(Glu) => (S)-4-Amino-5-oxopentanoate. L-Glutamyl-tRNA(Glu) + NADPH + H+ <=> (S)-4-Amino-5-oxopentanoate + tRNA(Glu) + NADP+ (R04109, EC 1.2.1.70). Catalysed by glutamyl-tRNA reductase: Thet_0360.
(2) (S)-4-Amino-5-oxopentanoate => 5-Aminolevulinate. Reaction R02272. No gene is listed for this step.
(3) 5-Aminolevulinate => Porphobilinogen. 2 5-Aminolevulinate <=> Porphobilinogen + 2 H2O (R00036, EC 4.2.1.24). Catalysed by porphobilinogen synthase: Thet_0363.
(4) Porphobilinogen => Hydroxymethylbilane. 4 Porphobilinogen + H2O <=> Hydroxymethylbilane + 4 Ammonia (R00084, EC 2.5.1.61). Catalysed by hydroxymethylbilane synthase: Thet_0361.
(5) Hydroxymethylbilane => Uroporphyrinogen III. Hydroxymethylbilane <=> Uroporphyrinogen III + H2O (R03165, EC 4.2.1.75). Catalysed by uroporphyrinogen III methyltransferase / synthase: Thet_0362.
(6) Uroporphyrinogen III => Precorrin 2. Reaction R03194 (Thet_0362), as in step 1 of module M00924.
(7) Precorrin 2 => Sirohydrochlorin. Reaction R03947 (Thet_0364), as in step 2 of module M00924.
(8) Sirohydrochlorin => Siroheme. Reaction R02864. No gene is listed for this step.

Pantothenate biosynthesis, valine/L-aspartate => pantothenate (module M00119, partly present):
(1) L-Valine <=> 3-Methyl-2-oxobutanoic acid. L-Valine + 2-Oxoglutarate <=> 3-Methyl-2-oxobutanoic acid + L-Glutamate (R01214, EC 2.6.1.42). Catalysed by branched-chain amino acid aminotransferase: Thet_0836, Thet_2310.
(2) 3-Methyl-2-oxobutanoic acid => 2-Dehydropantoate. 5,10-Methylenetetrahydrofolate + 3-Methyl-2-oxobutanoic acid + H2O <=> Tetrahydrofolate + 2-Dehydropantoate (R01226, EC 2.1.2.11). Catalysed by 3-methyl-2-oxobutanoate hydroxymethyltransferase: Thet_0473.
(3) 2-Dehydropantoate => (R)-Pantoate. Reaction R02472. No gene is listed for this step.
(4) New starting compound: L-Aspartate => beta-Alanine. L-Aspartate <=> beta-Alanine + CO2 (R00489, EC 4.1.1.11). Catalysed by aspartate 1-decarboxylase: Thet_0471.
(5) (R)-Pantoate + beta-Alanine => Pantothenate. ATP + (R)-Pantoate + beta-Alanine <=> AMP + Diphosphate + Pantothenate (R02473, EC 6.3.2.1). Catalysed by pantoate--beta-alanine ligase: Thet_0472.

Further reactions:
  L-Glutamate => L-Glutamyl-tRNA(Glu). tRNA(Glu) + L-Glutamate + ATP <=> L-Glutamyl-tRNA(Glu) + Diphosphate + AMP (R05578, EC 6.1.1.17, 6.1.1.24). Catalysed by glutamyl-tRNA synthetase: Thet_0833; nondiscriminating glutamyl-tRNA synthetase: Thet_2072.
  1,4-Dihydroxy-2-naphthoate + all-trans-Polyprenyl diphosphate => Demethylmenaquinol. all-trans-Polyprenyl diphosphate + 1,4-Dihydroxy-2-naphthoate <=> Demethylmenaquinol + Diphosphate + CO2 (R10757, EC 2.5.1.74). Catalysed by 1,4-dihydroxy-2-naphthoate polyprenyltransferase: Thet_2251.
  L-Formylkynurenine => L-Kynurenine. L-Formylkynurenine + H2O <=> Formate + L-Kynurenine (R01959, EC 3.5.1.9). Catalysed by arylformamidase: Thet_1484.
  Nicotinate D-ribonucleotide => Deamino-NAD+. ATP + Nicotinate D-ribonucleotide <=> Diphosphate + Deamino-NAD+ (R03005, EC 2.7.7.18). Catalysed by nicotinate-nucleotide adenylyltransferase: Thet_0823.
  Deamino-NAD+ => NAD+. ATP + Deamino-NAD+ + L-Glutamine + H2O <=> AMP + Diphosphate + NAD+ + L-Glutamate (R00257, EC 6.3.5.1). Catalysed by NAD+ synthase (glutamine-hydrolysing): Thet_0638.
  D-Fructose 6-phosphate => D-Mannose 6-phosphate. D-Mannose 6-phosphate <=> D-Fructose 6-phosphate (R00772, EC 5.3.1.8). Catalysed by mannose-6-phosphate isomerase: Thet_1587.
  D-Mannose 1-phosphate => GDP-mannose. GTP + D-Mannose 1-phosphate <=> Diphosphate + GDP-mannose (R00885, EC 2.7.7.13). Catalysed by mannose-1-phosphate guanylyltransferase: Thet_0064.
  6-(Hydroxymethyl)-7,8-dihydropterin => Dihydropteroate. 6-(Hydroxymethyl)-7,8-dihydropterin + 4-Aminobenzoate <=> Dihydropteroate + H2O (R03066, EC 2.5.1.15). Catalysed by dihydropteroate synthase: Thet_2104.
  6-Hydroxymethyl-7,8-dihydropterin diphosphate => Dihydropteroate. 6-Hydroxymethyl-7,8-dihydropterin diphosphate + 4-Aminobenzoate <=> Diphosphate + Dihydropteroate (R03067, EC 2.5.1.15). Catalysed by dihydropteroate synthase: Thet_2104.
  Dihydropteroate => Dihydrofolate. ATP + Dihydropteroate + L-Glutamate <=> ADP + Orthophosphate + Dihydrofolate (R02237, EC 6.3.2.12, 6.3.2.17). Catalysed by dihydrofolate synthase / folylpolyglutamate synthase: Thet_0726.
  D-Glucose 1-phosphate => UDP-glucose. UTP + D-Glucose 1-phosphate <=> Diphosphate + UDP-glucose (R00289, EC 2.7.7.9). Catalysed by UTP--glucose-1-phosphate uridylyltransferase: Thet_0697.
  UDP-glucose => UDP-glucuronate. UDP-glucose + H2O + 2 NAD+ <=> UDP-glucuronate + 2 NADH + 2 H+ (R00286, EC 1.1.1.22). Catalysed by UDPglucose 6-dehydrogenase: Thet_0655.
  Thiamine => Thiamin diphosphate. ATP + Thiamine <=> AMP + Thiamin diphosphate (R00619, EC 2.7.6.2). Catalysed by thiamine pyrophosphokinase: Thet_1154.
  Dethiobiotin => Biotin. Dethiobiotin + Sulfur donor + 2 S-Adenosyl-L-methionine + 2 e- + 2 H+ <=> Biotin + 2 L-Methionine + 2 5'-Deoxyadenosine (R01078, EC 2.8.1.6). Catalysed by biotin synthase: Thet_0618, Thet_1782.
  (2R)-O-Phospho-3-sulfolactate => (2R)-3-Sulfolactate. (2R)-O-Phospho-3-sulfolactate + H2O <=> (2R)-3-Sulfolactate + Orthophosphate (R05789, EC 3.1.3.71). Catalysed by 2-phosphosulfolactate phosphatase: Thet_1864.
  GTP => (8S)-3',8-Cyclo-7,8-dihydroguanosine 5'-triphosphate. GTP + S-Adenosyl-L-methionine + Reduced acceptor <=> (8S)-3',8-Cyclo-7,8-dihydroguanosine 5'-triphosphate + 5'-Deoxyadenosine + L-Methionine + Acceptor (R09394, EC 4.1.99.22). Catalysed by GTP 3',8-cyclase: Thet_1509.
  (8S)-3',8-Cyclo-7,8-dihydroguanosine 5'-triphosphate => Precursor Z. (8S)-3',8-Cyclo-7,8-dihydroguanosine 5'-triphosphate + H2O <=> Precursor Z + Diphosphate (R11372, EC 4.6.1.17). Catalysed by cyclic pyranopterin monophosphate synthase: Thet_1508.
  Adenylated molybdopterin => Molybdoenzyme molybdenum cofactor. Adenylated molybdopterin + Molybdate <=> Molybdoenzyme molybdenum cofactor + AMP + H2O (R09735, EC 2.10.1.1). Catalysed by molybdopterin molybdotransferase: Thet_1510, Thet_1511.
  D-Ribose 5-phosphate + D-Glyceraldehyde 3-phosphate + L-Glutamine => Pyridoxal phosphate. D-Ribose 5-phosphate + D-Glyceraldehyde 3-phosphate + L-Glutamine <=> Pyridoxal phosphate + L-Glutamate + 3 H2O + Orthophosphate (R10089, EC 4.3.3.6). Catalysed by pyridoxal 5'-phosphate synthase pdxS subunit: Thet_0693; pyridoxal 5'-phosphate synthase pdxT subunit: Thet_0694.
  Chorismate => 4-Amino-4-deoxychorismate. Chorismate + L-Glutamine <=> 4-Amino-4-deoxychorismate + L-Glutamate (R01716, EC 2.6.1.85). Catalysed by para-aminobenzoate synthetase component II: Thet_2312; para-aminobenzoate synthetase component I: Thet_2311.
  GTP => 7,8-Dihydroneopterin 3'-triphosphate. GTP + H2O <=> 7,8-Dihydroneopterin 3'-triphosphate + Formate (R00424, EC 3.5.4.16). Catalysed by GTP cyclohydrolase IA: Thet_2105.
  7,8-Dihydroneopterin 3'-triphosphate => 6-Pyruvoyltetrahydropterin. 7,8-Dihydroneopterin 3'-triphosphate <=> 6-Pyruvoyltetrahydropterin + Triphosphate (R04286, EC 4.2.3.12). Catalysed by 6-pyruvoyltetrahydropterin/6-carboxytetrahydropterin synthase: Thet_2102.
  4-Methyl-5-(2-phosphooxyethyl)thiazole + 4-Amino-5-hydroxymethyl-2-methylpyrimidine diphosphate => Thiamin monophosphate. 4-Amino-5-hydroxymethyl-2-methylpyrimidine diphosphate + 4-Methyl-5-(2-phosphooxyethyl)thiazole <=> Diphosphate + Thiamin monophosphate (R03223, EC 2.5.1.3). Catalysed by thiamine-phosphate pyrophosphorylase: Thet_0623.
  NAD+ => NADP+. ATP + NAD+ <=> ADP + NADP+ (R00104, EC 2.7.1.23). Catalysed by NAD+ kinase: Thet_1361.
  6-Hydroxymethyl-7,8-dihydropterin diphosphate => N-[(7,8-Dihydropterin-6-yl)methyl]-4-(beta-D-ribofuranosyl)aniline 5'-phosphate. 6-Hydroxymethyl-7,8-dihydropterin diphosphate + 4-(beta-D-Ribofuranosyl)aniline 5'-phosphate <=> N-[(7,8-Dihydropterin-6-yl)methyl]-4-(beta-D-ribofuranosyl)aniline 5'-phosphate + Diphosphate (R10339, EC 2.5.1.105). Catalysed by 7,8-dihydropterin-6-yl-methyl-4-(beta-D-ribofuranosyl)aminobenzene 5'-phosphate synthase: Thet_1784.
  Tetrahydrofolate <=> THF-L-glutamate. ATP + Tetrahydrofolate + L-Glutamate <=> ADP + Orthophosphate + THF-L-glutamate (R00942, EC 6.3.2.17). Catalysed by dihydrofolate synthase / folylpolyglutamate synthase: Thet_0726.
  4-Amino-5-hydroxymethyl-2-methylpyrimidine => 4-Amino-2-methyl-5-(phosphooxymethyl)pyrimidine. ATP + 4-Amino-5-hydroxymethyl-2-methylpyrimidine <=> ADP + 4-Amino-2-methyl-5-(phosphooxymethyl)pyrimidine (R03471, EC 2.7.1.49). Catalysed by hydroxymethylpyrimidine/phosphomethylpyrimidine kinase: Thet_0622.
  5-(2-Hydroxyethyl)-4-methylthiazole => 4-Methyl-5-(2-phosphooxyethyl)thiazole. ATP + 5-(2-Hydroxyethyl)-4-methylthiazole <=> ADP + 4-Methyl-5-(2-phosphooxyethyl)thiazole (R04448, EC 2.7.1.50). Catalysed by hydroxyethylthiazole kinase: Thet_0624.
  Enzyme N6-(dihydrolipoyl)lysine <=> Enzyme N6-(lipoyl)lysine. Enzyme N6-(dihydrolipoyl)lysine + NAD+ <=> Enzyme N6-(lipoyl)lysine + NADH + H+ (R07618, EC 1.8.1.4). Catalysed by dihydrolipoyl dehydrogenase: Thet_0275, Thet_0899.
  L-Methionine => S-Adenosyl-L-methionine. Orthophosphate + Diphosphate + S-Adenosyl-L-methionine <=> ATP + L-Methionine + H2O (R00177, EC 2.5.1.6). Catalysed by S-adenosylmethionine synthetase: Thet_0493, Thet_1666.
  Nicotinate => Nicotinate D-ribonucleotide. Nicotinate D-ribonucleotide + Diphosphate + ADP + Orthophosphate <=> Nicotinate + 5-Phospho-alpha-D-ribose 1-diphosphate + ATP + H2O + H+ (R01724, EC 6.3.4.21). Catalysed by nicotinate phosphoribosyltransferase: Thet_0782.
  Cob(I)alamin => Cobamide coenzyme. ATP + Cob(I)alamin <=> Triphosphate + Cobamide coenzyme (R01492, EC 2.5.1.17). Catalysed by cob(I)alamin adenosyltransferase: Thet_0748.
  L-Cysteine => [Enzyme]-S-sulfanylcysteine. [Enzyme]-cysteine + L-Cysteine <=> [Enzyme]-S-sulfanylcysteine + L-Alanine (R07460, EC 2.8.1.7). Catalysed by cysteine desulfurase: Thet_0912, Thet_1746, Thet_2146.
  Octanoic acid => [Lipoyl-carrier protein E2]-N6-octanoyl-L-lysine. ATP + Octanoic acid + Lipoyl-carrier protein E2 <=> [Lipoyl-carrier protein E2]-N6-octanoyl-L-lysine + AMP + Diphosphate (R12429, EC 6.3.1.20). Catalysed by lipoate---protein ligase: Thet_0274.
  THF-polyglutamate <=> THF-polyglutamate. ATP + THF-polyglutamate(n) + L-Glutamate <=> ADP + Orthophosphate + THF-polyglutamate(n+1) (R04241, EC 6.3.2.17). Catalysed by dihydrofolate synthase / folylpolyglutamate synthase: Thet_0726.

Other genes on the map:
  Thet_2103: 2-amino-4-hydroxy-6-hydroxymethyldihydropteridine pyrophosphokinase [K00950; EC 2.7.6.3]

Modules complete in this genome:
  Adenine ribonucleotide biosynthesis, IMP => ADP,ATP (M00049)
  Pyrimidine ribonucleotide biosynthesis, UMP => UDP/UTP,CDP/CTP (M00052)
  C1-unit interconversion, prokaryotes (M00140)
  Coenzyme A biosynthesis, pantothenate => CoA (M00120)
  Lipoic acid biosynthesis, plants and bacteria, octanoyl-ACP => dihydrolipoyl-E2/H (M00881)
  Pyridoxal phosphate biosynthesis, R5P + glyceraldehyde-3P + glutamine => pyridoxal-P (M00916)
